Purine metabolism in an organism or community that the file does not name
Subsystem of Model Exported from COBRA Toolbox (CarolinSchulte/bacteroid-metabolism), a genome-scale metabolic model of an organism or community that the file does not name. It holds 5 reactions and 4 genes.

reaction | equation | compartment | EC | gene rule | PMID
phosphoribosylaminoimidazolecarboxamide formyltransferase | 10-Formyltetrahydrofolate + AICAR <-> Tetrahydrofolate + FAICAR | cytosol_0 | 2.1.2.3 | RL_RS24295 | -
IMP cyclohydrolase | H2O + IMP <-> FAICAR | cytosol_0 | 3.5.4.10 | RL_RS24295 | -
adenylosuccinate synthetase | ATP + L-Aspartate + IMP -> ADP + Phosphate + 2 H+ + Adenylosuccinate | cytosol_0 | 6.3.4.4 | RL_RS19430 | -
adenylosuccinate lyase | Adenylosuccinate <-> AMP + Fumarate | cytosol_0 | 4.3.2.2 | RL_RS13410 | -
adenylate kinase: AMP | ATP + AMP <-> 2 ADP | cytosol_0 | 2.7.4.3 | RL_RS09350 | -

Genes: RL_RS24295, RL_RS19430, RL_RS13410, RL_RS09350